One subsystem of Latilactobacillus_curvatus_ELA214060__testmultiplegenomes.RAST.fbamodel (TheMEMOLab/SalmonMicrobialGenomeAtlas_SMGA), a genome-scale metabolic model of Latilactobacillus curvatus: 6 reactions and 6 genes.
The model file names no subsystems; reactions are grouped by the subsystem or pathway that their identifiers have in BiGG, VMH, KEGG or MetaCyc, so a group may be only a fragment of its pathway.

- H2O + 5-Methylthioadenosine ⇌ Adenine + 5-Methylthio-D-ribose in the cytosol_0. Methylthioadenosine methylthioribohydrolase (EC 3.2.2.16, 3.2.2.9), encoded by Latilactobacillus_curvatus_ELA214060__testmultiplegenomes.RAST.CDS.1039 and Latilactobacillus_curvatus_ELA214060__testmultiplegenomes.RAST.CDS.1039.
- H2O + S-Adenosyl-homocysteine ⇌ Adenine + S-Ribosylhomocysteine in the cytosol_0. S-Adenosyl-L-homocysteine homocysteinylribohydrolase (EC 3.2.2.9), encoded by Latilactobacillus_curvatus_ELA214060__testmultiplegenomes.RAST.CDS.1039.
- H2O + ATP + L-Methionine → Phosphate + PPi + S-Adenosyl-L-methionine + H+ in the cytosol_0. ATP L methionine S adenosyltransferase (EC 2.5.1.6), encoded by Latilactobacillus_curvatus_ELA214060__testmultiplegenomes.RAST.CDS.1162.
- 2-Oxoglutarate + L-Cysteine ⇌ L-Glutamate + Mercaptopyruvate in the cytosol_0. L-Cysteine:2-oxoglutarate aminotransferase (EC 2.6.1.1, 2.6.1.3), encoded by Latilactobacillus_curvatus_ELA214060__testmultiplegenomes.RAST.CDS.602.
- H2O + L-Methionine + trdox ⇌ L-Methionine S-oxide + trdrd in the cytosol_0. L-methionine:oxidized-thioredoxin S-oxidoreductase (EC 1.8.4.13, 1.8.4.14), encoded by Latilactobacillus_curvatus_ELA214060__testmultiplegenomes.RAST.CDS.1481 or Latilactobacillus_curvatus_ELA214060__testmultiplegenomes.RAST.CDS.1240.
- H+ + 3-Sulfinoalanine ⇌ L-Alanine + Sulfur dioxide in the cytosol_0. 3-Sulfino-L-alanine 4-carboxy-lyase (EC 4.1.1.12), encoded by Latilactobacillus_curvatus_ELA214060__testmultiplegenomes.RAST.CDS.83.

Subsystem: Cysteine and methionine metabolism